Starch and sucrose metabolism in Vibrio natriegens
Subsystem of Vibrio natriegens (jmcamza/biotech-strains-gems), a genome-scale metabolic model of Vibrio natriegens. It holds 4 reactions and 3 genes.
The model file names no subsystems; reactions are grouped by the subsystem or pathway that their identifiers have in BiGG, VMH, KEGG or MetaCyc, so a group may be only a fragment of its pathway.

reaction | equation | compartment | EC | gene rule | PMID
Beta-glucosidase | H2O + Cellobiose -> 2 D-Glucose | cytosol | 3.2.1.74 | WP_065302331.1 or WP_065303876.1 | -
Beta-fructofuranosidase | H2O + Alpha,alpha'-Trehalose 6-phosphate -> D-Fructose + D-Glucose 6-phosphate | cytosol | - | WP_065303297.1 | -
Maltose 6  phosphate glucosidase | H2O + Maltose 6'-phosphate -> D-Glucose 6-phosphate + D-Glucose | cytosol | 3.2.1.122 | WP_065303297.1 | -
Maltose phosphorylase | Maltose + Phosphate -> D-Glucose + Beta D Glucose 1 phosphate | cytosol | 2.4.1.8 | - | -

Genes: WP_065302331.1, WP_065303876.1, WP_065303297.1